Fatty Acid Degradation in Pseudomonas aeruginosa
Subsystem of Pseudomonas_aeruginosa_F63912_SEED_model (liaochen1988/Source_code_for_Pseudomonas_Metabolomics_Paper), a genome-scale metabolic model of Pseudomonas aeruginosa. It holds 7 reactions and 27 genes.
The model file names no subsystems; reactions are grouped by the subsystem or pathway that their identifiers have in BiGG, VMH, KEGG or MetaCyc, so a group may be only a fragment of its pathway.

reaction | equation | compartment | EC | gene rule | PMID
rxn01451_c0: (S)-3-Hydroxybutanoyl-CoA:NAD+ oxidoreductase | NAD + (S)-3-Hydroxybutyryl-CoA <-> NADH + H+ + Acetoacetyl-CoA | cytosol_0 | 1.1.1.211, 1.1.1.35 | ((fig|287.6618.peg.5932 or fig|287.6618.peg.3765 or fig|287.6618.peg.2047 or fig|287.6618.peg.2681 or fig|287.6618.peg.3651) and unknown gene) or (fig|287.6618.peg.3651 or fig|287.6618.peg.2681 or fig|287.6618.peg.2047 or fig|287.6618.peg.3765 or fig|287.6618.peg.5932) | -
rxn00178_c0: Acetyl-CoA:acetyl-CoA C-acetyltransferase | 2 Acetyl-CoA <-> CoA + Acetoacetyl-CoA | cytosol_0 | 2.3.1.9 | (fig|287.6618.peg.2682 or fig|287.6618.peg.5484 or fig|287.6618.peg.1590 or fig|287.6618.peg.1107 or fig|287.6618.peg.2048 or fig|287.6618.peg.3652) or (fig|287.6618.peg.1470 or fig|287.6618.peg.3367 or fig|287.6618.peg.1590 or fig|287.6618.peg.2682 or fig|287.6618.peg.3652 or fig|287.6618.peg.1107) | -
rxn01802_c0: Glutaryl-CoA:(acceptor) 2,3-oxidoreductase (decarboxylating) | FAD + H+ + Glutaryl-CoA <-> CO2 + Crotonyl-CoA + FADH2 | cytosol_0 | 1.3.99.7 | fig|287.6618.peg.465 | -
rxn00872_c0: Butanoyl-CoA:oxygen 2-oxidoreductase | Crotonyl-CoA + FADH2 -> FAD + H+ + Butyryl-CoA | cytosol_0 | 1.3.3.6, 1.3.8.1, 1.3.99.- | fig|287.6618.peg.3353 | -
rxn02167_c0: (S)-3-Hydroxybutanoyl-CoA hydro-lyase | (S)-3-Hydroxybutyryl-CoA <-> H2O + Crotonyl-CoA | cytosol_0 | 4.2.1.-, 4.2.1.17, 4.2.1.55 | fig|287.6618.peg.2382 or fig|287.6618.peg.2047 or fig|287.6618.peg.2229 or fig|287.6618.peg.3651 or fig|287.6618.peg.1618 or fig|287.6618.peg.5932 or fig|287.6618.peg.4177 or fig|287.6618.peg.4418 or fig|287.6618.peg.4895 | -
rxn05871_c0: primary_alcohol:NAD+ oxidoreductase | NAD + 1-Alcohol <-> NADH + H+ + RCHO | cytosol_0 | 1.1.1.1, 1.1.1.71 | fig|287.6618.peg.3246 or fig|287.6618.peg.3377 or fig|287.6618.peg.6180 or fig|287.6618.peg.4276 or fig|287.6618.peg.5930 or fig|287.6618.peg.2967 | -
rxn02345_c0: (S)-3-Hydroxybutanoyl-CoA 3-epimerase | (S)-3-Hydroxybutyryl-CoA <-> (R)-3-Hydroxybutanoyl-CoA | cytosol_0 | 5.1.2.3 | (fig|287.6618.peg.3651 or fig|287.6618.peg.2047 or fig|287.6618.peg.5932) or (fig|287.6618.peg.5932 or fig|287.6618.peg.3651 or fig|287.6618.peg.2047) | -

Genes: fig|287.6618.peg.5932, fig|287.6618.peg.3765, fig|287.6618.peg.2047, fig|287.6618.peg.2681, fig|287.6618.peg.3651, fig|287.6618.peg.2682, fig|287.6618.peg.5484, fig|287.6618.peg.1590, fig|287.6618.peg.1107, fig|287.6618.peg.2048, fig|287.6618.peg.3652, fig|287.6618.peg.1470, fig|287.6618.peg.3367, fig|287.6618.peg.465, fig|287.6618.peg.3353, fig|287.6618.peg.3246, fig|287.6618.peg.3377, fig|287.6618.peg.6180, fig|287.6618.peg.4276, fig|287.6618.peg.5930, fig|287.6618.peg.2967, fig|287.6618.peg.2382, fig|287.6618.peg.2229, fig|287.6618.peg.1618, fig|287.6618.peg.4177, fig|287.6618.peg.4418, fig|287.6618.peg.4895